One subsystem of model_glucose_p_val_ethanol (bioasp/seed2lp), a genome-scale metabolic model of Escherichia coli str. K-12 substr. MG1655: 219 reactions and 179 genes (part 1 of 2).
The model file names no subsystems; reactions are grouped by the subsystem or pathway that their identifiers have in BiGG, VMH, KEGG or MetaCyc, so a group may be only a fragment of its pathway.

reaction | equation | compartment | EC | gene rule | PMID
Acyl-carrier protein synthase | Apoprotein + Coenzyme A → Acyl carrier protein + H+ + Adenosine 3',5'-bisphosphate | cytosol | 2.7.8.7 | acpT [b3475] or acpS [b2563] | -
4-amino-4-deoxychorismate synthase | Chorismate + L-Glutamine → 4-amino-4-deoxychorismate + L-Glutamate | cytosol | 2.6.1.85 | pabA [b3360] and pabB [b1812] | -
4-aminobenzoate synthase | 4-amino-4-deoxychorismate → 4-Aminobenzoate + H+ + Pyruvate | cytosol | 4.1.3.38 | pabC [b1096] | -
Dihydropteroate synthase | 4-Aminobenzoate + 6-hydroxymethyl-dihydropterin pyrophosphate → Dihydropteroate + Diphosphate | cytosol | 2.5.1.15 | folP [b3177] | -
Dihydrofolate synthase | ATP + Dihydropteroate + L-Glutamate → ADP + 7,8-Dihydrofolate + H+ + Phosphate | cytosol | 6.3.2.12, 6.3.2.17 | folC [b2315] | -
Dihydrofolate reductase | 7,8-Dihydrofolate + H+ + Nicotinamide adenine dinucleotide phosphate - reduced ⇌ Nicotinamide adenine dinucleotide phosphate + 5,6,7,8-Tetrahydrofolate | cytosol | 1.5.1.3 | folM [b1606] or folA [b0048] | -
1-deoxy-D-xylulose 5-phosphate synthase | Glyceraldehyde 3-phosphate + H+ + Pyruvate → CO2 + 1-deoxy-D-xylulose 5-phosphate | cytosol | 2.2.1.7 | dxs [b0420] | -
1-deoxy-D-xylulose reductoisomerase | 1-deoxy-D-xylulose 5-phosphate + H+ + Nicotinamide adenine dinucleotide phosphate - reduced → 2-C-methyl-D-erythritol 4-phosphate + Nicotinamide adenine dinucleotide phosphate | cytosol | 1.1.1.267 | dxr [b0173] | -
2-C-methyl-D-erythritol 4-phosphate cytidylyltransferase | 2-C-methyl-D-erythritol 4-phosphate + CTP + H+ → 4-(cytidine 5'-diphospho)-2-C-methyl-D-erythritol + Diphosphate | cytosol | 2.7.7.60 | ispD [b2747] | -
4-(cytidine 5'-diphospho)-2-C-methyl-D-erythritol kinase | 4-(cytidine 5'-diphospho)-2-C-methyl-D-erythritol + ATP → 2-phospho-4-(cytidine 5'-diphospho)-2-C-methyl-D-erythritol + ADP + H+ | cytosol | 2.7.1.148 | ispE [b1208] | -
2-C-methyl-D-erythritol 2,4-cyclodiphosphate synthase | 2-phospho-4-(cytidine 5'-diphospho)-2-C-methyl-D-erythritol → 2-C-methyl-D-erythritol 2,4-cyclodiphosphate + CMP | cytosol | 4.6.1.12 | ispF [b2746] | -
2C-methyl-D-erythritol 2,4 cyclodiphosphate dehydratase | 2-C-methyl-D-erythritol 2,4-cyclodiphosphate + 2 Flavodoxin reduced + H+ → 2 Flavodoxin semi oxidized + 1-hydroxy-2-methyl-2-(E)-butenyl 4-diphosphate + H2O | cytosol | - | (fldB [b2895] and ispG [b2515]) or (fldA [b0684] and ispG [b2515]) | -
1-hydroxy-2-methyl-2-(E)-butenyl 4-diphosphate reductase (dmpp) | 1-hydroxy-2-methyl-2-(E)-butenyl 4-diphosphate + H+ + Nicotinamide adenine dinucleotide - reduced → Dimethylallyl diphosphate + H2O + Nicotinamide adenine dinucleotide | cytosol | 1.17.1.2 | ispH [b0029] | -
Dimethylallyltranstransferase | Dimethylallyl diphosphate + Isopentenyl diphosphate → Geranyl diphosphate + Diphosphate | cytosol | 2.5.1.1 | ispA [b0421] | -
Geranyltranstransferase | Geranyl diphosphate + Isopentenyl diphosphate → Farnesyl diphosphate + Diphosphate | cytosol | 2.5.1.10 | ispA [b0421] | -
Heme O synthase | Farnesyl diphosphate + H2O + Protoheme → Heme O + Diphosphate | cytosol | 2.5.1.- | cyoE [b0428] | -
Octaprenyl pyrophosphate synthase | Farnesyl diphosphate + 5 Isopentenyl diphosphate → All-trans-Octaprenyl diphosphate + 5 Diphosphate | cytosol | 2.5.1.90 | ispB [b3187] | -
1,4-dihydroxy-2-naphthoate octaprenyltransferase | 1,4-Dihydroxy-2-naphthoate + H+ + All-trans-Octaprenyl diphosphate → 2-Demethylmenaquinol 8 + CO2 + Diphosphate | cytosol | 2.5.1.74 | menA [b3930] | -
S-adenosylmethione:2-demthylmenaquinole methyltransferase (menaquinone 8) | 2-Demethylmenaquinol 8 + S-Adenosyl-L-methionine → S-Adenosyl-L-homocysteine + H+ + Menaquinol 8 | cytosol | 2.1.1.163 | ubiE [b3833] | -
Hydroxybenzoate octaprenyltransferase | 4-Hydroxybenzoate + All-trans-Octaprenyl diphosphate → 3-Octaprenyl-4-hydroxybenzoate + Diphosphate | cytosol | 2.5.1.39 | ubiA [b4040] | -
Octaprenyl-hydroxybenzoate decarboxylase | 3-Octaprenyl-4-hydroxybenzoate + H+ → 2-Octaprenylphenol + CO2 | cytosol | 4.1.1.98 | ubiD [b3843] and ubiX [b2311] | -
2-Octaprenylphenol hydroxylase | 2-Octaprenylphenol + 0.5 O2 → 2-Octaprenyl-6-hydroxyphenol | cytosol | - | ubiB [b3835] | -
2-octaprenyl-6-hydroxyphenol methylase | 2-Octaprenyl-6-hydroxyphenol + S-Adenosyl-L-methionine → 2-Octaprenyl-6-methoxyphenol + S-Adenosyl-L-homocysteine + H+ | cytosol | 2.1.1.222 | ubiG [b2232] | -
2-octaprenyl-6-methoxyphenol hydroxylase | 2-Octaprenyl-6-methoxyphenol + 0.5 O2 → 2-Octaprenyl-6-methoxy-1,4-benzoquinol | cytosol | - | ubiH [b2907] | -
2-Octaprenyl-6-methoxy-benzoquinol methylase | 2-Octaprenyl-6-methoxy-1,4-benzoquinol + S-Adenosyl-L-methionine → 2-Octaprenyl-3-methyl-6-methoxy- 1,4-benzoquinol + S-Adenosyl-L-homocysteine + H+ | cytosol | 2.1.1.201 | ubiE [b3833] | -
2-Octaprenyl-3-methyl-6-methoxy-1,4-benzoquinol hydroxylase | 2-Octaprenyl-3-methyl-6-methoxy- 1,4-benzoquinol + 0.5 O2 → 2-Octaprenyl-3-methyl-5-hydroxy-6-methoxy-1,4-benzoquinol | cytosol | - | ubiF [b0662] | -
3-Dimethylubiquinonol 3-methyltransferase | 2-Octaprenyl-3-methyl-5-hydroxy-6-methoxy-1,4-benzoquinol + S-Adenosyl-L-methionine → S-Adenosyl-L-homocysteine + H+ + Ubiquinol-8 | cytosol | 2.1.1.64 | ubiG [b2232] | -
2-Octaprenyl-3-methyl-6-methoxy-1,4-benzoquinol hydroxylase (anaerobic) | 2-Octaprenyl-3-methyl-6-methoxy- 1,4-benzoquinol + 2 ATP + 3 H2O + Nicotinamide adenine dinucleotide → 2-Octaprenyl-3-methyl-5-hydroxy-6-methoxy-1,4-benzoquinol + 2 ADP + 3 H+ + Nicotinamide adenine dinucleotide - reduced + 2 Phosphate | cytosol | - | - | -
2-octaprenyl-6-methoxyphenol hydroxylase (anaerobic) | 2-Octaprenyl-6-methoxyphenol + 2 ATP + 3 H2O + Nicotinamide adenine dinucleotide → 2-Octaprenyl-6-methoxy-1,4-benzoquinol + 2 ADP + 3 H+ + Nicotinamide adenine dinucleotide - reduced + 2 Phosphate | cytosol | - | - | -
2-Octaprenylphenol hydroxylase (anaerobic) | 2-Octaprenylphenol + 2 ATP + 3 H2O + Nicotinamide adenine dinucleotide → 2-Octaprenyl-6-hydroxyphenol + 2 ADP + 3 H+ + Nicotinamide adenine dinucleotide - reduced + 2 Phosphate | cytosol | - | - | -
Undecaprenyl diphosphate synthase | Farnesyl diphosphate + 8 Isopentenyl diphosphate → 8 Diphosphate + Undecaprenyl diphosphate | cytosol | 2.5.1.31 | ispU [b0174] | -
Isopentenyl-diphosphate D-isomerase | Isopentenyl diphosphate ⇌ Dimethylallyl diphosphate | cytosol | 5.3.3.2 | idi [b2889] | -
1-hydroxy-2-methyl-2-(E)-butenyl 4-diphosphate reductase (ipdp) | 1-hydroxy-2-methyl-2-(E)-butenyl 4-diphosphate + H+ + Nicotinamide adenine dinucleotide - reduced → H2O + Isopentenyl diphosphate + Nicotinamide adenine dinucleotide | cytosol | 1.17.1.2 | ispH [b0029] | -
Pyridoxine 5'-phosphate synthase | 1-deoxy-D-xylulose 5-phosphate + Nicotinamide adenine dinucleotide + O-Phospho-4-hydroxy-L-threonine → CO2 + 2 H2O + H+ + Nicotinamide adenine dinucleotide - reduced + Pyridoxine 5'-phosphate + Phosphate | cytosol | - | pdxA [b0052] and pdxJ [b2564] | -
Pyridoxine 5'-phosphate oxidase (anaerboic | Nicotinamide adenine dinucleotide + Pyridoxine 5'-phosphate → H+ + Nicotinamide adenine dinucleotide - reduced + Pyridoxal 5'-phosphate | cytosol | - | - | -
D-alanine transaminase | D-Alanine + Pyridoxal 5'-phosphate → Pyridoxamine 5'-phosphate + Pyruvate | cytosol | - | glyA [b2551] or ltaE [b0870] | -
Hypothetical enyme | H2O + Pyridoxamine 5'-phosphate → Phosphate + Pyridoxamine | cytosol | 3.1.3.74 | - | -
Pyridoxamine kinase | ATP + Pyridoxamine → ADP + H+ + Pyridoxamine 5'-phosphate | cytosol | 2.7.1.35 | pdxK [b2418] | -
Pyridoxamine 5'-phosphate oxidase | H2O + O2 + Pyridoxamine 5'-phosphate → Hydrogen peroxide + Ammonium + Pyridoxal 5'-phosphate | cytosol | 1.4.3.5 | pdxH [b1638] | -
Alanine transaminase | L-Alanine + Pyridoxal 5'-phosphate → Pyridoxamine 5'-phosphate + Pyruvate | cytosol | - | ltaE [b0870] or glyA [b2551] | -
Pyridoxal 5-phosphate phosphatase | H2O + Pyridoxal 5'-phosphate → Phosphate + Pyridoxal | cytosol | 3.1.3.74 | cof [b0446] or yigL [b3826] or ybhA [b0766] | -
Pyridoxal kinase | ATP + Pyridoxal → ADP + H+ + Pyridoxal 5'-phosphate | cytosol | 2.7.1.35 | pdxY [b1636] or pdxK [b2418] | -
Pyridoxine 5'-phosphate oxidase | O2 + Pyridoxine 5'-phosphate → Hydrogen peroxide + Pyridoxal 5'-phosphate | cytosol | 1.4.3.5 | pdxH [b1638] | -
Pyridoxine 5-phosphate phosphatase | H2O + Pyridoxine 5'-phosphate → Phosphate + Pyridoxine | cytosol | 3.1.3.74 | ybhA [b0766] | -
Pyridoxine kinase | ATP + Pyridoxine → ADP + H+ + Pyridoxine 5'-phosphate | cytosol | 2.7.1.35 | pdxK [b2418] | -
Thiazole phosphate synthesis | ATP + Dehydroglycine + 1-deoxy-D-xylulose 5-phosphate + H+ + IscS with bound sulfur + Nicotinamide adenine dinucleotide phosphate - reduced → 4-Methyl-5-(2-phosphoethyl)-thiazole + AMP + CO2 + 2 H2O + IscS sulfur acceptor protein + Nicotinamide adenine dinucleotide phosphate + Diphosphate | cytosol | - | iscS [b2530] and thiF [b3992] and thiH [b3990] and thiI [b0423] and thiS [b4407] | -
Thiamine-phosphate diphosphorylase | 2-Methyl-4-amino-5-hydroxymethylpyrimidine diphosphate + 4-Methyl-5-(2-phosphoethyl)-thiazole + H+ → Diphosphate + Thiamin monophosphate | cytosol | 2.5.1.3 | thiE [b3993] | -
Thiamine-phosphate kinase | ATP + Thiamin monophosphate → ADP + Thiamine diphosphate | cytosol | 2.7.4.16 | thiL [b0417] | -
Thiamin pyrophosphatase | H2O + Thiamine diphosphate → H+ + Phosphate + Thiamin monophosphate | cytosol | 3.6.1.-, 3.6.1.15 | nudJ [b1134] | -
ThDP adenylyl transferase | ADP + H+ + Thiamine diphosphate → Adenosine thiamine triphosphate + Phosphate | cytosol | 2.7.7 | - | -
ISC Cysteine desulfuration | L-Cysteine + IscS sulfur acceptor protein → L-Alanine + IscS with bound sulfur | cytosol | - | iscS [b2530] | -
8-amino-7-oxononanoate synthase | L-Alanine + Pimeloyl-[acyl-carrier protein] → 8-Amino-7-oxononanoate + Acyl carrier protein + CO2 | cytosol | 2.3.1.47 | bioF [b0776] | -
Adenosylmethionine-8-amino-7-oxononanoate transaminase | 8-Amino-7-oxononanoate + S-Adenosyl-L-methionine ⇌ S-Adenosyl-4-methylthio-2-oxobutanoate + 7,8-Diaminononanoate | cytosol | 2.6.1.62 | bioA [b0774] | -
Dethiobiotin synthase | ATP + CO2 + 7,8-Diaminononanoate → ADP + Dethiobiotin + 3 H+ + Phosphate | cytosol | 6.3.3.3 | bioD [b0778] | -
Biotin synthase | [2Fe-2S] iron-sulfur cluster + S-Adenosyl-L-methionine + Dethiobiotin → [2Fe-1S] desulfurated iron-sulfur cluster + Biotin + 5'-Deoxyadenosine + H+ + L-Methionine | cytosol | - | bioB [b0775] | -
ISC [2Fe-2S] regeneration | [2Fe-1S] desulfurated iron-sulfur cluster + IscS with bound sulfur + IscU scaffold protein → 4 H+ + IscS sulfur acceptor protein + IscU with bound [2Fe-2S] cluster | cytosol | - | iscS [b2530] and iscU [b2529] | -
ISC [2Fe-2S] Synthesis II | Flavin adenine dinucleotide reduced + 2 Fe2+ + 2 IscS with bound sulfur + IscU with bound [2Fe-2S] cluster → Flavin adenine dinucleotide oxidized + 6 H+ + 2 IscS sulfur acceptor protein + IscU with two bound [2Fe-2S] clusters | cytosol | - | cyaY [b3807] and iscS [b2530] and iscU [b2529] | -
ISC [4Fe-4S] Reduction | Flavin adenine dinucleotide reduced + 2 H+ + IscU with two bound [2Fe-2S] clusters → Flavin adenine dinucleotide oxidized + IscU with bound [4Fe-4S] cluster | cytosol | - | iscU [b2529] | -
ISC [4Fe-4S] Transfer | 4 H+ + IscU with bound [4Fe-4S] cluster → [4Fe-4S] iron-sulfur cluster + IscU scaffold protein | cytosol | - | iscA [b2528] and iscU [b2529] | -
Iron-sulfur cluster damage (peroxide, spontaneous) | 2 [4Fe-4S] iron-sulfur cluster + Hydrogen peroxide + 2 H+ → 2 [3Fe-4S] damaged iron-sulfur cluster + 2 Iron (Fe3+) + 2 H2O | cytosol | - | none (spontaneous) | -
Iron-sulfur cluster repair | [3Fe-4S] damaged iron-sulfur cluster + Fe2+ → [4Fe-4S] iron-sulfur cluster | cytosol | - | ytfE [b4209] | -
Iron-sulfur cluster damage (nitrous oxide, spontaneous) | 2 [4Fe-4S] iron-sulfur cluster + 2 H+ + 2 Nitric oxide → 2 [3Fe-4S] damaged iron-sulfur cluster + 2 Iron (Fe3+) + H2O + Nitrous oxide | cytosol | - | none (spontaneous) | -
Fe(III) reduction | Flavin adenine dinucleotide reduced + 2 Iron (Fe3+) → Flavin adenine dinucleotide oxidized + 2 Fe2+ + 2 H+ | cytosol | - | fre [b3844] | -
Ferrochelatase | Fe2+ + Protoporphyrin → 2 H+ + Protoheme | cytosol | 4.99.1.1 | hemH [b0475] | -
ISC [2Fe-2S] Synthesis | Flavin adenine dinucleotide reduced + 2 Fe2+ + 2 IscS with bound sulfur + IscU scaffold protein → Flavin adenine dinucleotide oxidized + 6 H+ + 2 IscS sulfur acceptor protein + IscU with bound [2Fe-2S] cluster | cytosol | - | cyaY [b3807] and iscS [b2530] and iscU [b2529] | -
ISC [2Fe-2S] Transfer | 4 H+ + IscU with bound [2Fe-2S] cluster → [2Fe-2S] iron-sulfur cluster + IscU scaffold protein | cytosol | - | iscA [b2528] and iscU [b2529] | -
SUF [2Fe-2S] Synthesis | ATP + Flavin adenine dinucleotide reduced + 2 Fe2+ + H2O + SufBCD scaffold complex + 2 SufSE with bound sulfur → ADP + Flavin adenine dinucleotide oxidized + 7 H+ + Phosphate + SufBCD with bound [2Fe-2S] cluster + 2 SufSE sulfur acceptor complex | cytosol | - | cyaY [b3807] and sufB [b1683] and sufC [b1682] and sufD [b1681] and sufE [b1679] and sufS [b1680] | -
SUF [2Fe-2S] Synthesis II | ATP + Flavin adenine dinucleotide reduced + 2 Fe2+ + H2O + SufBCD with bound [2Fe-2S] cluster + 2 SufSE with bound sulfur → ADP + Flavin adenine dinucleotide oxidized + 7 H+ + Phosphate + SufBCD with two bound [2Fe-2S] clusters + 2 SufSE sulfur acceptor complex | cytosol | - | cyaY [b3807] and sufB [b1683] and sufC [b1682] and sufD [b1681] and sufE [b1679] and sufS [b1680] | -
SUF [4Fe-4S] Reduction | Flavin adenine dinucleotide reduced + 2 H+ + SufBCD with two bound [2Fe-2S] clusters → Flavin adenine dinucleotide oxidized + SufBCD with bound [4Fe-4S] cluster | cytosol | - | sufB [b1683] and sufC [b1682] and sufD [b1681] | -
SUF [4Fe-4S] Transfer | 4 H+ + SufBCD with bound [4Fe-4S] cluster → [4Fe-4S] iron-sulfur cluster + SufBCD scaffold complex | cytosol | - | sufA [b1684] and sufB [b1683] and sufC [b1682] and sufD [b1681] | -
Lipoate synthase | [4Fe-4S] iron-sulfur cluster + 2 S-Adenosyl-L-methionine + H+ + Nicotinamide adenine dinucleotide + Octanoate (protein bound) → [2Fe-2S] iron-sulfur cluster + 2 5'-Deoxyadenosine + 2 Fe2+ + Lipoate (protein bound) + 2 L-Methionine + Nicotinamide adenine dinucleotide - reduced | cytosol | - | lipA [b0628] | -
5'-deoxyadenosine nuclosidase | 5'-Deoxyadenosine + H2O → 5'-deoxyribose + Adenine | cytosol | - | mtn [b0159] | -
Sirohydrochlorin ferrochelatase | Fe2+ + Sirohydrochlorin → 3 H+ + Siroheme | cytosol | 4.99.1.4 | cysG [b3368] | -
SUF [2Fe-2S] regeneration | [2Fe-1S] desulfurated iron-sulfur cluster + ATP + H2O + SufBCD scaffold complex + SufSE with bound sulfur → ADP + 5 H+ + Phosphate + SufBCD with bound [2Fe-2S] cluster + SufSE sulfur acceptor complex | cytosol | - | sufB [b1683] and sufC [b1682] and sufD [b1681] and sufE [b1679] and sufS [b1680] | -
SUF [2Fe-2S] Transfer | 4 H+ + SufBCD with bound [2Fe-2S] cluster → [2Fe-2S] iron-sulfur cluster + SufBCD scaffold complex | cytosol | - | sufA [b1684] and sufB [b1683] and sufC [b1682] and sufD [b1681] | -
SUF Cysteine desulfuration | L-Cysteine + SufSE sulfur acceptor complex → L-Alanine + SufSE with bound sulfur | cytosol | - | sufE [b1679] and sufS [b1680] | -
MoaD sulfuration (nadh, assumed) | IscS with bound sulfur + MoaD Protein with bound AMP + Nicotinamide adenine dinucleotide - reduced → AMP + IscS sulfur acceptor protein + MoaD Protein with thiocarboxylate + Nicotinamide adenine dinucleotide | cytosol | - | iscS [b2530] and moaD [b0784] | -
Molybdopterin synthase | Cyclic pyranopterin monophosphate + Copper + 2 MoaD Protein with thiocarboxylate → 5 H+ + 2 MoaD Protein with carboxylate + Molybdopterin | cytosol | - | moaD [b0784] and moaE [b0785] | -
Molybdopterin synthase sulfurylase | ATP + H+ + MoaD Protein with carboxylate → MoaD Protein with bound AMP + Diphosphate | cytosol | - | moeB [b0826] | -
Molybdopterin adenylyltransferase | ATP + H+ + Molybdopterin → Adenylated molybdopterin + Diphosphate | cytosol | 2.7.7.75 | mog [b0009] | -
Bis-molybdenum cofactor synthase | Molybdenum cofactor + Adenylated molybdopterin → AMP + Bis-molybdenum cofactor + Copper | cytosol | - | moeA [b0827] | -
Bis-molybdopterin guanine dinucleotide synthase (single GDP) | Bis-molybdenum cofactor + GTP + H+ → Bis-molybdopterin mono-guanine dinucleotide + Diphosphate | cytosol | - | mobA [b3857] or (mobA [b3857] and mobB [b3856]) | -
Bis-molybdopterin guanine dinucleotide synthase | Bis-molybdopterin mono-guanine dinucleotide + GTP + H+ → Bis-molybdopterin guanine dinucleotide + Diphosphate | cytosol | - | mobA [b3857] or (mobA [b3857] and mobB [b3856]) | -
Tungsten bispterin cofactor synthase | Adenylated molybdopterin + Tungsten binding cofactor → AMP + Tungsten bispterin cofactor + Copper | cytosol | - | moeA [b0827] | -
Tungsten bispterin guanine dinucleotide synthase (single GDP) | Tungsten bispterin cofactor + GTP + H+ → Tungsten bispterin cofactor mono-guanine dinucleotide + Diphosphate | cytosol | - | mobA [b3857] or (mobA [b3857] and mobB [b3856]) | -
Tungsten bispterin guanine dinucleotide synthase | Tungsten bispterin cofactor mono-guanine dinucleotide + GTP + H+ → Tungsten bispterin cofactor guanine dinucleotide + Diphosphate | cytosol | - | mobA [b3857] or (mobA [b3857] and mobB [b3856]) | -
Molybdenum cofactor synthase | 2 H+ + Molybdate + Adenylated molybdopterin → AMP + Copper + H2O + Molybdenum cofactor | cytosol | - | moeA [b0827] | -
Molybdopterin cytidine dinucleotide synthase | CTP + H+ + Molybdenum cofactor → Molybdopterin cytosine dinucleotide + Diphosphate | cytosol | - | mocA [b2877] | -
Molybdopterin guanine dinucleotide synthase | GTP + H+ + Molybdenum cofactor → Molybdopterin guanine dinucleotide + Diphosphate | cytosol | - | mobA [b3857] or (mobA [b3857] and mobB [b3856]) | -
Tungsten pterin cofactor synthase | 2 H+ + Adenylated molybdopterin + Tungstate → AMP + Copper + H2O + Tungsten binding cofactor | cytosol | - | moeA [b0827] | -
Gamma-glutamylcysteine synthetase | ATP + L-Cysteine + L-Glutamate → ADP + Gamma-L-Glutamyl-L-cysteine + H+ + Phosphate | cytosol | 6.3.2.2 | gshA [b2688] | -
Glutathione synthetase | ATP + Gamma-L-Glutamyl-L-cysteine + Glycine → ADP + Reduced glutathione + H+ + Phosphate | cytosol | 6.3.2.3 | gshB [b2947] | -
Formaldehyde glutathione ligase (spontaneous) | Formaldehyde + Reduced glutathione ⇌ Hydroxymethylglutathione | cytosol | 4.4.1.22 | none (spontaneous) | -
Formaldehyde dehydrogenase | Hydroxymethylglutathione + Nicotinamide adenine dinucleotide ⇌ S-Formylglutathione + H+ + Nicotinamide adenine dinucleotide - reduced | cytosol | 1.1.1.284 | frmA [b0356] | -
S-Formylglutathione hydralase | S-Formylglutathione + H2O → Formate + Reduced glutathione + H+ | cytosol | 3.1.2.12 | yeiG [b2154] or frmB [b0355] | -
Glutathione oxidoreductase | Oxidized glutathione + H+ + Nicotinamide adenine dinucleotide phosphate - reduced ⇌ 2 Reduced glutathione + Nicotinamide adenine dinucleotide phosphate | cytosol | 1.8.1.7 | gor [b3500] | -
Glutamyl-tRNA synthetase | ATP + L-Glutamate + TRNA (Glu) → AMP + L-Glutamyl-tRNA(Glu) + Diphosphate | cytosol | 6.1.1.17, 6.1.1.24 | gltX [b2400] | -
Glutamyl-tRNA reductase | L-Glutamyl-tRNA(Glu) + H+ + Nicotinamide adenine dinucleotide phosphate - reduced → L-Glutamate 1-semialdehyde + Nicotinamide adenine dinucleotide phosphate + TRNA (Glu) | cytosol | 1.2.1.70 | hemA [b1210] | -
Glutamate-1-semialdehyde aminotransferase | L-Glutamate 1-semialdehyde ⇌ 5-Amino-4-oxopentanoate | cytosol | 5.4.3.8 | hemL [b0154] | -
Porphobilinogen synthase | 2 5-Amino-4-oxopentanoate → 2 H2O + H+ + Porphobilinogen | cytosol | 4.2.1.24 | hemB [b0369] | -
Hydroxymethylbilane synthase | H2O + 4 Porphobilinogen → Hydroxymethylbilane + 4 Ammonium | cytosol | 2.5.1.61, 4.3.1.8 | hemC [b3805] | -
Uroporphyrinogen-III synthase | Hydroxymethylbilane → H2O + Uroporphyrinogen III | cytosol | 4.2.1.75 | hemD [b3804] | -
Uroporphyrinogen methyltransferase | 2 S-Adenosyl-L-methionine + Uroporphyrinogen III → 2 S-Adenosyl-L-homocysteine + Dihydrosirohydrochlorin + H+ | cytosol | 2.1.1.107 | hemX [b3803] or cysG [b3368] | -
Sirohydrochlorin dehydrogenase (NAD) | Dihydrosirohydrochlorin + Nicotinamide adenine dinucleotide → H+ + Nicotinamide adenine dinucleotide - reduced + Sirohydrochlorin | cytosol | 1.3.1.76 | cysG [b3368] | -

Subsystem: Cofactor and Prosthetic Group Biosynthesis